Path2Models BMID000000141984: Lipoic acid metabolism
Organism: Mycobacterium tuberculosis KZN 4207
4 reactions and 2 genes.
The model assigns no subsystems; reactions are grouped by the KEGG pathway of their KEGG reaction, so a group may be only a fragment of its pathway. Arrows are two-way because the pipeline did not curate directions.

- 2 5'-deoxyadenosine + 2 L-methionine zwitterion + a [lipoyl-carrier protein] N6-lipoyl-L-lysine <=> 2 S-adenosyl-L-methionine + Protein N6-(octanoyl)lysine + 2 a sulfur acceptor in the intracellular. protein N6-(octanoyl)lysine:sulfur sulfurtransferase (EC 2.8.1.8), encoded by TBSG_01774. KEGG R07767.
- apoprotein + octanoyl-[acyl-carrier protein] <=> Protein N6-(octanoyl)lysine + holo-[acyl-carrier protein] in the intracellular. octanoyl-[acp]:protein N6-octanoyltransferase (EC 2.3.1.181), encoded by TBSG_01775. KEGG R07766.
- holo-[acyl-carrier protein] + a [lipoyl-carrier protein] N6-lipoyl-L-lysine <=> Lipoyl-[acp] + apoprotein in the intracellular. lipoyl-[acp]:protein N6-lipoyltransferase (EC 2.3.1.181), encoded by TBSG_01775. KEGG R07769.
- 2 5'-deoxyadenosine + 2 L-methionine zwitterion + Lipoyl-[acp] <=> 2 S-adenosyl-L-methionine + 2 a sulfur acceptor + octanoyl-[acyl-carrier protein] in the intracellular. octanoyl-[acp]:sulfur sulfurtransferase (EC 2.8.1.8), encoded by TBSG_01774. KEGG R07768.

Genes: TBSG_01774, TBSG_01775